Metabolic pathways - Exiguobacterium sp. MH3 (part 1 of 6)
KEGG pathway exm01100
Organism: Exiguobacterium sp. MH3 (Prokaryotes > Bacteria > Bacilli > Exiguobacterium)
Genes are placed on KEGG's reference pathway by orthology. The organism may not use every step.
Class: Pathway map

Fatty acid biosynthesis, elongation (module M00083, complete in this genome)
1) Acetyl-[acyl-carrier protein] + Malonyl-[acyl-carrier protein] <=> Acetoacetyl-[acp]. Acetyl-[acyl-carrier protein] + Malonyl-[acyl-carrier protein] <=> Acetoacetyl-[acp] + CO2 + Acyl-carrier protein (R04355, EC 2.3.1.179). Catalysed by 3-oxoacyl-[acyl-carrier-protein] synthase II: U719_11545.
2) Acetoacetyl-[acp] <=> (3R)-3-Hydroxybutanoyl-[acyl-carrier protein]. (3R)-3-Hydroxybutanoyl-[acyl-carrier protein] + NADP+ <=> Acetoacetyl-[acp] + NADPH + H+ (R04533, EC 1.1.1.100). Catalysed by 3-oxoacyl-[acyl-carrier protein] reductase: U719_05330, U719_09500, U719_10770, fabG (U719_12310).
3) (3R)-3-Hydroxybutanoyl-[acyl-carrier protein] <=> But-2-enoyl-[acyl-carrier protein]. (3R)-3-Hydroxybutanoyl-[acyl-carrier protein] <=> But-2-enoyl-[acyl-carrier protein] + H2O (R04428, EC 4.2.1.59). Catalysed by 3-hydroxyacyl-[acyl-carrier-protein] dehydratase: U719_14520.
4) But-2-enoyl-[acyl-carrier protein] <=> Butyryl-[acp]. Butyryl-[acp] + NAD+ <=> But-2-enoyl-[acyl-carrier protein] + NADH + H+ (R04429, EC 1.3.1.9). Catalysed by enoyl-[acyl-carrier protein] reductase I: U719_11425. Alternatively: Butyryl-[acp] + NADP+ <=> But-2-enoyl-[acyl-carrier protein] + NADPH + H+ (R04430, EC 1.3.1.10). Catalysed by enoyl-[acyl-carrier protein] reductase I: U719_11425.
5) Butyryl-[acp] + Malonyl-[acyl-carrier protein] <=> 3-Oxohexanoyl-[acp]. Butyryl-[acp] + Malonyl-[acyl-carrier protein] <=> 3-Oxohexanoyl-[acp] + CO2 + Acyl-carrier protein (R04952, EC 2.3.1.179). Catalysed by 3-oxoacyl-[acyl-carrier-protein] synthase II: U719_11545.
6) 3-Oxohexanoyl-[acp] <=> (3R)-3-Hydroxyhexanoyl-[acyl-carrier protein]. (3R)-3-Hydroxyhexanoyl-[acyl-carrier protein] + NADP+ <=> 3-Oxohexanoyl-[acp] + NADPH + H+ (R04953, EC 1.1.1.100). Catalysed by 3-oxoacyl-[acyl-carrier protein] reductase: U719_05330, U719_09500, U719_10770, fabG.
7) (3R)-3-Hydroxyhexanoyl-[acyl-carrier protein] <=> trans-Hex-2-enoyl-[acp]. (3R)-3-Hydroxyhexanoyl-[acyl-carrier protein] <=> trans-Hex-2-enoyl-[acp] + H2O (R04954, EC 4.2.1.59). Catalysed by 3-hydroxyacyl-[acyl-carrier-protein] dehydratase: U719_14520.
8) trans-Hex-2-enoyl-[acp] <=> Hexanoyl-[acp]. Hexanoyl-[acp] + NAD+ <=> trans-Hex-2-enoyl-[acp] + NADH + H+ (R04955, EC 1.3.1.9). Catalysed by enoyl-[acyl-carrier protein] reductase I: U719_11425. Alternatively: Hexanoyl-[acp] + NADP+ <=> trans-Hex-2-enoyl-[acp] + NADPH + H+ (R04956, EC 1.3.1.10). Catalysed by enoyl-[acyl-carrier protein] reductase I: U719_11425.
9) Hexanoyl-[acp] + Malonyl-[acyl-carrier protein] <=> 3-Oxooctanoyl-[acp]. Hexanoyl-[acp] + Malonyl-[acyl-carrier protein] <=> 3-Oxooctanoyl-[acp] + CO2 + Acyl-carrier protein (R04957, EC 2.3.1.179). Catalysed by 3-oxoacyl-[acyl-carrier-protein] synthase II: U719_11545.
10) 3-Oxooctanoyl-[acp] <=> (3R)-3-Hydroxyoctanoyl-[acyl-carrier protein]. (3R)-3-Hydroxyoctanoyl-[acyl-carrier protein] + NADP+ <=> 3-Oxooctanoyl-[acp] + NADPH + H+ (R04536, EC 1.1.1.100). Catalysed by 3-oxoacyl-[acyl-carrier protein] reductase: U719_05330, U719_09500, U719_10770, fabG.
11) (3R)-3-Hydroxyoctanoyl-[acyl-carrier protein] <=> trans-Oct-2-enoyl-[acp]. (3R)-3-Hydroxyoctanoyl-[acyl-carrier protein] <=> trans-Oct-2-enoyl-[acp] + H2O (R04537, EC 4.2.1.59). Catalysed by 3-hydroxyacyl-[acyl-carrier-protein] dehydratase: U719_14520.
12) trans-Oct-2-enoyl-[acp] <=> Octanoyl-[acp]. Octanoyl-[acp] + NAD+ <=> trans-Oct-2-enoyl-[acp] + NADH + H+ (R04958, EC 1.3.1.9). Catalysed by enoyl-[acyl-carrier protein] reductase I: U719_11425. Alternatively: Octanoyl-[acp] + NADP+ <=> trans-Oct-2-enoyl-[acp] + NADPH + H+ (R04959, EC 1.3.1.10). Catalysed by enoyl-[acyl-carrier protein] reductase I: U719_11425.
13) Octanoyl-[acp] + Malonyl-[acyl-carrier protein] <=> 3-Oxodecanoyl-[acp]. Octanoyl-[acp] + Malonyl-[acyl-carrier protein] <=> 3-Oxodecanoyl-[acp] + CO2 + Acyl-carrier protein (R04960, EC 2.3.1.179). Catalysed by 3-oxoacyl-[acyl-carrier-protein] synthase II: U719_11545.
14) 3-Oxodecanoyl-[acp] <=> (3R)-3-Hydroxydecanoyl-[acyl-carrier protein]. (3R)-3-Hydroxydecanoyl-[acyl-carrier protein] + NADP+ <=> 3-Oxodecanoyl-[acp] + NADPH (R04534, EC 1.1.1.100). Catalysed by 3-oxoacyl-[acyl-carrier protein] reductase: U719_05330, U719_09500, U719_10770, fabG.
15) (3R)-3-Hydroxydecanoyl-[acyl-carrier protein] <=> trans-Dec-2-enoyl-[acp]. (3R)-3-Hydroxydecanoyl-[acyl-carrier protein] <=> trans-Dec-2-enoyl-[acp] + H2O (R04535, EC 4.2.1.59). Catalysed by 3-hydroxyacyl-[acyl-carrier-protein] dehydratase: U719_14520.
16) trans-Dec-2-enoyl-[acp] <=> Decanoyl-[acp]. Decanoyl-[acp] + NAD+ <=> trans-Dec-2-enoyl-[acp] + NADH + H+ (R04961, EC 1.3.1.9). Catalysed by enoyl-[acyl-carrier protein] reductase I: U719_11425. Alternatively: Decanoyl-[acp] + NADP+ <=> trans-Dec-2-enoyl-[acp] + NADPH + H+ (R04962, EC 1.3.1.10). Catalysed by enoyl-[acyl-carrier protein] reductase I: U719_11425.
17) Decanoyl-[acp] + Malonyl-[acyl-carrier protein] <=> 3-Oxododecanoyl-[acp]. Decanoyl-[acp] + Malonyl-[acyl-carrier protein] <=> 3-Oxododecanoyl-[acp] + CO2 + Acyl-carrier protein (R04963, EC 2.3.1.179). Catalysed by 3-oxoacyl-[acyl-carrier-protein] synthase II: U719_11545.
18) 3-Oxododecanoyl-[acp] <=> (3R)-3-Hydroxydodecanoyl-[acyl-carrier protein]. (3R)-3-Hydroxydodecanoyl-[acyl-carrier protein] + NADP+ <=> 3-Oxododecanoyl-[acp] + NADPH + H+ (R04964, EC 1.1.1.100). Catalysed by 3-oxoacyl-[acyl-carrier protein] reductase: U719_05330, U719_09500, U719_10770, fabG.
19) (3R)-3-Hydroxydodecanoyl-[acyl-carrier protein] <=> trans-Dodec-2-enoyl-[acp]. (3R)-3-Hydroxydodecanoyl-[acyl-carrier protein] <=> trans-Dodec-2-enoyl-[acp] + H2O (R04965, EC 4.2.1.59). Catalysed by 3-hydroxyacyl-[acyl-carrier-protein] dehydratase: U719_14520.
20) trans-Dodec-2-enoyl-[acp] <=> Dodecanoyl-[acyl-carrier protein]. Dodecanoyl-[acyl-carrier protein] + NAD+ <=> trans-Dodec-2-enoyl-[acp] + NADH + H+ (R04724, EC 1.3.1.9). Catalysed by enoyl-[acyl-carrier protein] reductase I: U719_11425. Alternatively: Dodecanoyl-[acyl-carrier protein] + NADP+ <=> trans-Dodec-2-enoyl-[acp] + NADPH + H+ (R04725, EC 1.3.1.10). Catalysed by enoyl-[acyl-carrier protein] reductase I: U719_11425.
21) Dodecanoyl-[acyl-carrier protein] + Malonyl-[acyl-carrier protein] <=> 3-Oxotetradecanoyl-[acp]. Dodecanoyl-[acyl-carrier protein] + Malonyl-[acyl-carrier protein] <=> 3-Oxotetradecanoyl-[acp] + CO2 + Acyl-carrier protein (R04726, EC 2.3.1.179). Catalysed by 3-oxoacyl-[acyl-carrier-protein] synthase II: U719_11545.
22) 3-Oxotetradecanoyl-[acp] <=> (3R)-3-Hydroxytetradecanoyl-[acyl-carrier protein]. (3R)-3-Hydroxytetradecanoyl-[acyl-carrier protein] + NADP+ <=> 3-Oxotetradecanoyl-[acp] + NADPH + H+ (R04566, EC 1.1.1.100). Catalysed by 3-oxoacyl-[acyl-carrier protein] reductase: U719_05330, U719_09500, U719_10770, fabG.
23) (3R)-3-Hydroxytetradecanoyl-[acyl-carrier protein] <=> trans-Tetradec-2-enoyl-[acp]. (3R)-3-Hydroxytetradecanoyl-[acyl-carrier protein] <=> trans-Tetradec-2-enoyl-[acp] + H2O (R04568, EC 4.2.1.59). Catalysed by 3-hydroxyacyl-[acyl-carrier-protein] dehydratase: U719_14520.
24) trans-Tetradec-2-enoyl-[acp] <=> Tetradecanoyl-[acp]. Tetradecanoyl-[acp] + NAD+ <=> trans-Tetradec-2-enoyl-[acp] + NADH + H+ (R04966, EC 1.3.1.9). Catalysed by enoyl-[acyl-carrier protein] reductase I: U719_11425. Alternatively: Tetradecanoyl-[acp] + NADP+ <=> trans-Tetradec-2-enoyl-[acp] + NADPH + H+ (R04967, EC 1.3.1.10). Catalysed by enoyl-[acyl-carrier protein] reductase I: U719_11425.
25) Tetradecanoyl-[acp] + Malonyl-[acyl-carrier protein] <=> 3-Oxohexadecanoyl-[acp]. Tetradecanoyl-[acp] + Malonyl-[acyl-carrier protein] <=> 3-Oxohexadecanoyl-[acp] + CO2 + Acyl-carrier protein (R04968, EC 2.3.1.179). Catalysed by 3-oxoacyl-[acyl-carrier-protein] synthase II: U719_11545.
26) 3-Oxohexadecanoyl-[acp] <=> (3R)-3-Hydroxypalmitoyl-[acyl-carrier protein]. (3R)-3-Hydroxypalmitoyl-[acyl-carrier protein] + NADP+ <=> 3-Oxohexadecanoyl-[acp] + NADPH + H+ (R04543, EC 1.1.1.100). Catalysed by 3-oxoacyl-[acyl-carrier protein] reductase: U719_05330, U719_09500, U719_10770, fabG.
27) (3R)-3-Hydroxypalmitoyl-[acyl-carrier protein] <=> trans-Hexadec-2-enoyl-[acp]. (3R)-3-Hydroxypalmitoyl-[acyl-carrier protein] <=> trans-Hexadec-2-enoyl-[acp] + H2O (R04544, EC 4.2.1.59). Catalysed by 3-hydroxyacyl-[acyl-carrier-protein] dehydratase: U719_14520.
28) trans-Hexadec-2-enoyl-[acp] <=> Hexadecanoyl-[acp]. Hexadecanoyl-[acp] + NAD+ <=> trans-Hexadec-2-enoyl-[acp] + NADH + H+ (R04969, EC 1.3.1.9). Catalysed by enoyl-[acyl-carrier protein] reductase I: U719_11425. Alternatively: Hexadecanoyl-[acp] + NADP+ <=> trans-Hexadec-2-enoyl-[acp] + NADPH + H+ (R04970, EC 1.3.1.10). Catalysed by enoyl-[acyl-carrier protein] reductase I: U719_11425.

Citrate cycle (TCA cycle, Krebs cycle) (module M00009, complete in this genome)
1) Acetyl-CoA + Oxaloacetate <=> Citrate. Citrate + CoA <=> Acetyl-CoA + H2O + Oxaloacetate (R00351, EC 2.3.3.1). Catalysed by citrate synthase: U719_06895, U719_12245.
2) Citrate <=> Isocitrate. Citrate <=> cis-Aconitate + H2O (R01325, EC 4.2.1.3). Catalysed by aconitate hydratase: U719_05845. Then: Isocitrate <=> cis-Aconitate + H2O (R01900, EC 4.2.1.3). Catalysed by aconitate hydratase: U719_05845. Alternatively: Citrate <=> Isocitrate (R01324, EC 4.2.1.3). Catalysed by aconitate hydratase: U719_05845.
3) Isocitrate <=> 2-Oxoglutarate. Isocitrate + NADP+ <=> Oxalosuccinate + NADPH + H+ (R01899, EC 1.1.1.42). Catalysed by isocitrate dehydrogenase: U719_12240. Then: Oxalosuccinate <=> 2-Oxoglutarate + CO2 (R00268, EC 1.1.1.42). Catalysed by isocitrate dehydrogenase: U719_12240. Alternatively: Isocitrate + NADP+ <=> 2-Oxoglutarate + CO2 + NADPH + H+ (R00267, EC 1.1.1.42). Catalysed by isocitrate dehydrogenase: U719_12240.
4) 2-Oxoglutarate + Enzyme N6-(lipoyl)lysine => [Dihydrolipoyllysine-residue succinyltransferase] S-succinyldihydrolipoyllysine. 2-Oxoglutarate + Thiamin diphosphate <=> 3-Carboxy-1-hydroxypropyl-ThPP + CO2 (R00621, EC 1.2.4.2). Catalysed by 2-oxoglutarate dehydrogenase E1 component: U719_09725. Then: 3-Carboxy-1-hydroxypropyl-ThPP + Enzyme N6-(lipoyl)lysine <=> [Dihydrolipoyllysine-residue succinyltransferase] S-succinyldihydrolipoyllysine + Thiamin diphosphate (R03316, EC 1.2.4.2). Catalysed by 2-oxoglutarate dehydrogenase E1 component: U719_09725. Alternatively: 2-Oxoglutarate + Enzyme N6-(lipoyl)lysine <=> [Dihydrolipoyllysine-residue succinyltransferase] S-succinyldihydrolipoyllysine + CO2 (R01700, EC 1.2.4.2). Catalysed by 2-oxoglutarate dehydrogenase E1 component: U719_09725.
5) [Dihydrolipoyllysine-residue succinyltransferase] S-succinyldihydrolipoyllysine => Succinyl-CoA + Enzyme N6-(dihydrolipoyl)lysine. Succinyl-CoA + Enzyme N6-(dihydrolipoyl)lysine <=> CoA + [Dihydrolipoyllysine-residue succinyltransferase] S-succinyldihydrolipoyllysine (R02570, EC 2.3.1.61). Catalysed by 2-oxoglutarate dehydrogenase E2 component (dihydrolipoamide succinyltransferase): U719_09720.
6) Enzyme N6-(dihydrolipoyl)lysine <=> Enzyme N6-(lipoyl)lysine. Enzyme N6-(dihydrolipoyl)lysine + NAD+ <=> Enzyme N6-(lipoyl)lysine + NADH + H+ (R07618, EC 1.8.1.4). Catalysed by dihydrolipoyl dehydrogenase: U719_01965, U719_04805, U719_11275.
Alternative to steps 4-5: 2-Oxoglutarate <=> Succinyl-CoA. 2 Reduced ferredoxin + Succinyl-CoA + CO2 + 2 H+ <=> 2 Oxidized ferredoxin + 2-Oxoglutarate + CoA (R01197, EC 1.2.7.11, 1.2.7.3). Catalysed by 2-oxoglutarate/2-oxoacid ferredoxin oxidoreductase subunit alpha: U719_05375; 2-oxoglutarate/2-oxoacid ferredoxin oxidoreductase subunit beta: U719_05380.
7) Succinyl-CoA <=> Succinate. ATP + Succinate + CoA <=> ADP + Orthophosphate + Succinyl-CoA (R00405, EC 6.2.1.5). Catalysed by succinyl-CoA synthetase alpha subunit: U719_10680; succinyl-CoA synthetase beta subunit: sucC (U719_10685).
8) Succinate <=> Fumarate. Quinone + Succinate <=> Hydroquinone + Fumarate (R02164, EC 1.3.5.1). Catalysed by succinate dehydrogenase flavoprotein subunit: sdhA (U719_12000); succinate dehydrogenase iron-sulfur subunit: U719_11995; succinate dehydrogenase cytochrome b subunit: U719_12005.
9) Fumarate <=> (S)-Malate. (S)-Malate <=> Fumarate + H2O (R01082, EC 4.2.1.2). Catalysed by fumarate hydratase, class II: fumC (U719_09935).
10) (S)-Malate <=> Oxaloacetate. (S)-Malate + NAD+ <=> Oxaloacetate + NADH + H+ (R00342, EC 1.1.1.37). Catalysed by malate dehydrogenase: U719_12235. Alternatively: (S)-Malate + Quinone <=> Oxaloacetate + Hydroquinone (R00361, EC 1.1.5.4). Catalysed by malate dehydrogenase (quinone): U719_16320.

De novo purine biosynthesis, PRPP + glutamine => IMP (module M00048, complete in this genome)
1) 5-Phospho-alpha-D-ribose 1-diphosphate + L-Glutamine <=> 5-Phosphoribosylamine. 5-Phosphoribosylamine + Diphosphate + L-Glutamate <=> L-Glutamine + 5-Phospho-alpha-D-ribose 1-diphosphate + H2O (R01072, EC 2.4.2.14). Catalysed by amidophosphoribosyltransferase: U719_02385.
2) 5-Phosphoribosylamine <=> 5'-Phosphoribosylglycinamide. ATP + 5-Phosphoribosylamine + Glycine <=> ADP + Orthophosphate + 5'-Phosphoribosylglycinamide (R04144, EC 6.3.4.13). Catalysed by phosphoribosylamine---glycine ligase: U719_02405.
3) 5'-Phosphoribosylglycinamide <=> 5'-Phosphoribosyl-N-formylglycinamide. 10-Formyltetrahydrofolate + 5'-Phosphoribosylglycinamide <=> Tetrahydrofolate + 5'-Phosphoribosyl-N-formylglycinamide (R04325, EC 2.1.2.2). Catalysed by phosphoribosylglycinamide formyltransferase 1: U719_02395.
4) 5'-Phosphoribosyl-N-formylglycinamide <=> 2-(Formamido)-N1-(5'-phosphoribosyl)acetamidine. ATP + 5'-Phosphoribosyl-N-formylglycinamide + L-Glutamine + H2O <=> ADP + Orthophosphate + 2-(Formamido)-N1-(5'-phosphoribosyl)acetamidine + L-Glutamate (R04463, EC 6.3.5.3). Catalysed by phosphoribosylformylglycinamidine synthase subunit PurS: U719_02370; phosphoribosylformylglycinamidine synthase subunit PurQ / glutaminase: U719_02375; phosphoribosylformylglycinamidine synthase subunit PurL: U719_02380.
5) 2-(Formamido)-N1-(5'-phosphoribosyl)acetamidine <=> Aminoimidazole ribotide. ATP + 2-(Formamido)-N1-(5'-phosphoribosyl)acetamidine <=> ADP + Orthophosphate + Aminoimidazole ribotide (R04208, EC 6.3.3.1). Catalysed by phosphoribosylformylglycinamidine cyclo-ligase: U719_02390.
6) Aminoimidazole ribotide <=> 5-Carboxyamino-1-(5-phospho-D-ribosyl)imidazole. ATP + Aminoimidazole ribotide + HCO3- <=> ADP + Orthophosphate + 5-Carboxyamino-1-(5-phospho-D-ribosyl)imidazole (R07404, EC 6.3.4.18). Catalysed by 5-(carboxyamino)imidazole ribonucleotide synthase: U719_02355.
7) 5-Carboxyamino-1-(5-phospho-D-ribosyl)imidazole <=> 1-(5-Phospho-D-ribosyl)-5-amino-4-imidazolecarboxylate (R07405, EC 5.4.99.18). Catalysed by 5-(carboxyamino)imidazole ribonucleotide mutase: U719_02350.
8) 1-(5-Phospho-D-ribosyl)-5-amino-4-imidazolecarboxylate <=> 1-(5'-Phosphoribosyl)-5-amino-4-(N-succinocarboxamide)-imidazole. ATP + 1-(5-Phospho-D-ribosyl)-5-amino-4-imidazolecarboxylate + L-Aspartate <=> ADP + Orthophosphate + 1-(5'-Phosphoribosyl)-5-amino-4-(N-succinocarboxamide)-imidazole (R04591, EC 6.3.2.6). Catalysed by phosphoribosylaminoimidazole-succinocarboxamide synthase: U719_02365.
9) 1-(5'-Phosphoribosyl)-5-amino-4-(N-succinocarboxamide)-imidazole <=> 1-(5'-Phosphoribosyl)-5-amino-4-imidazolecarboxamide. 1-(5'-Phosphoribosyl)-5-amino-4-(N-succinocarboxamide)-imidazole <=> Fumarate + 1-(5'-Phosphoribosyl)-5-amino-4-imidazolecarboxamide (R04559, EC 4.3.2.2). Catalysed by adenylosuccinate lyase: U719_02360.
10) 1-(5'-Phosphoribosyl)-5-amino-4-imidazolecarboxamide <=> 1-(5'-Phosphoribosyl)-5-formamido-4-imidazolecarboxamide. 10-Formyltetrahydrofolate + 1-(5'-Phosphoribosyl)-5-amino-4-imidazolecarboxamide <=> Tetrahydrofolate + 1-(5'-Phosphoribosyl)-5-formamido-4-imidazolecarboxamide (R04560, EC 2.1.2.3). Catalysed by phosphoribosylaminoimidazolecarboxamide formyltransferase / IMP cyclohydrolase: U719_02400.
11) 1-(5'-Phosphoribosyl)-5-formamido-4-imidazolecarboxamide <=> IMP. IMP + H2O <=> 1-(5'-Phosphoribosyl)-5-formamido-4-imidazolecarboxamide (R01127, EC 3.5.4.10). Catalysed by phosphoribosylaminoimidazolecarboxamide formyltransferase / IMP cyclohydrolase: U719_02400.

Methionine salvage pathway (module M00034, complete in this genome)
1) L-Methionine <=> S-Adenosyl-L-methionine. Orthophosphate + Diphosphate + S-Adenosyl-L-methionine <=> ATP + L-Methionine + H2O (R00177, EC 2.5.1.6). Catalysed by S-adenosylmethionine synthetase: U719_12615.
2) S-Adenosyl-L-methionine <=> S-Adenosylmethioninamine. S-Adenosyl-L-methionine + H+ <=> S-Adenosylmethioninamine + CO2 (R00178, EC 4.1.1.50). Catalysed by S-adenosylmethionine decarboxylase: U719_12190.
3) S-Adenosylmethioninamine <=> 5'-Methylthioadenosine. S-Adenosylmethioninamine + Putrescine <=> 5'-Methylthioadenosine + Spermidine (R01920, EC 2.5.1.16). Catalysed by spermidine synthase: U719_01290.
4) 5'-Methylthioadenosine <=> 5-Methylthio-D-ribose. 5'-Methylthioadenosine + H2O <=> Adenine + 5-Methylthio-D-ribose (R01401, EC 3.2.2.9). Catalysed by adenosylhomocysteine nucleosidase: U719_07110, U719_11555.
5) 5-Methylthio-D-ribose <=> S-Methyl-5-thio-D-ribose 1-phosphate. ATP + 5-Methylthio-D-ribose <=> ADP + S-Methyl-5-thio-D-ribose 1-phosphate (R04143, EC 2.7.1.100). Catalysed by 5-methylthioribose kinase: mtnK (U719_02215).
Alternative to steps 4-5: 5'-Methylthioadenosine <=> S-Methyl-5-thio-D-ribose 1-phosphate. 5'-Methylthioadenosine + Orthophosphate <=> Adenine + S-Methyl-5-thio-D-ribose 1-phosphate (R01402, EC 2.4.2.28). Catalysed by purine-nucleoside/S-methyl-5'-thioadenosine phosphorylase / adenosine deaminase: U719_11020.
6) S-Methyl-5-thio-D-ribose 1-phosphate <=> S-Methyl-5-thio-D-ribulose 1-phosphate (R04420, EC 5.3.1.23). Catalysed by methylthioribose-1-phosphate isomerase: mtnA (U719_02220).
7) S-Methyl-5-thio-D-ribulose 1-phosphate <=> 2,3-Diketo-5-methylthiopentyl-1-phosphate. S-Methyl-5-thio-D-ribulose 1-phosphate <=> 2,3-Diketo-5-methylthiopentyl-1-phosphate + H2O (R07392, EC 4.2.1.109). Catalysed by methylthioribulose-1-phosphate dehydratase: mtnB (U719_02200).
8) 2,3-Diketo-5-methylthiopentyl-1-phosphate <=> 2-Hydroxy-3-keto-5-methylthiopentenyl-1-phosphate (R07393, EC 5.3.2.5). Catalysed by 2,3-diketo-5-methylthiopentyl-1-phosphate enolase: mtnW (U719_02210).
9) 2-Hydroxy-3-keto-5-methylthiopentenyl-1-phosphate <=> 1,2-Dihydroxy-5-(methylthio)pent-1-en-3-one. 2-Hydroxy-3-keto-5-methylthiopentenyl-1-phosphate + H2O <=> 1,2-Dihydroxy-5-(methylthio)pent-1-en-3-one + Orthophosphate (R07394, EC 3.1.3.87). Catalysed by 2-hydroxy-3-keto-5-methylthiopentenyl-1-phosphate phosphatase: mtnX (U719_02205).
10) 1,2-Dihydroxy-5-(methylthio)pent-1-en-3-one <=> 4-Methylthio-2-oxobutanoic acid. 1,2-Dihydroxy-5-(methylthio)pent-1-en-3-one + Oxygen <=> 4-Methylthio-2-oxobutanoic acid + Formate (R07364, EC 1.13.11.54). Catalysed by 1,2-dihydroxy-3-keto-5-methylthiopentene dioxygenase: U719_02195.
11) 4-Methylthio-2-oxobutanoic acid => L-Methionine. L-Glutamine + 4-Methylthio-2-oxobutanoic acid <=> 2-Oxoglutaramate + L-Methionine (R12507, EC 2.6.1.117). Catalysed by L-glutamine---4-(methylsulfanyl)-2-oxobutanoate aminotransferase: U719_13935.

Glycolysis (Embden-Meyerhof pathway), glucose => pyruvate (module M00001, complete in this genome)
1) alpha-D-Glucose <=> alpha-D-Glucose 6-phosphate. ATP + alpha-D-Glucose <=> ADP + alpha-D-Glucose 6-phosphate (R01786, EC 2.7.1.2). Catalysed by glucokinase: U719_04580.
2) alpha-D-Glucose 6-phosphate <=> D-Fructose 6-phosphate (R13199, EC 5.3.1.9). Catalysed by glucose-6-phosphate isomerase: pgi (U719_12640).
3) D-Fructose 6-phosphate <=> D-Fructose 1,6-bisphosphate. ATP + D-Fructose 6-phosphate <=> ADP + D-Fructose 1,6-bisphosphate (R00756, EC 2.7.1.11). Catalysed by 6-phosphofructokinase 1: U719_12260.
4) D-Fructose 1,6-bisphosphate <=> Glycerone phosphate + D-Glyceraldehyde 3-phosphate (R01068, EC 4.1.2.13). Catalysed by fructose-bisphosphate aldolase, class II: U719_14900.
5) Glycerone phosphate <=> D-Glyceraldehyde 3-phosphate. D-Glyceraldehyde 3-phosphate <=> Glycerone phosphate (R01015, EC 5.3.1.1). Catalysed by triosephosphate isomerase (TIM): tpiA (U719_13160).
6) D-Glyceraldehyde 3-phosphate <=> 3-Phospho-D-glyceroyl phosphate. D-Glyceraldehyde 3-phosphate + Orthophosphate + NAD+ <=> 3-Phospho-D-glyceroyl phosphate + NADH + H+ (R01061, EC 1.2.1.12, 1.2.1.59). Catalysed by glyceraldehyde 3-phosphate dehydrogenase (phosphorylating): U719_13170; glyceraldehyde-3-phosphate dehydrogenase (NAD(P)+) (phosphorylating): gapA (U719_12195). Alternatively: D-Glyceraldehyde 3-phosphate + Orthophosphate + NADP+ <=> 3-Phospho-D-glyceroyl phosphate + NADPH + H+ (R01063, EC 1.2.1.59). Catalysed by glyceraldehyde-3-phosphate dehydrogenase (NAD(P)+) (phosphorylating): gapA.
7) 3-Phospho-D-glyceroyl phosphate <=> 3-Phospho-D-glycerate. ATP + 3-Phospho-D-glycerate <=> ADP + 3-Phospho-D-glyceroyl phosphate (R01512, EC 2.7.2.3). Catalysed by phosphoglycerate kinase: pgk (U719_13165).
8) 3-Phospho-D-glycerate <=> 2-Phospho-D-glycerate. 2-Phospho-D-glycerate <=> 3-Phospho-D-glycerate (R01518, EC 5.4.2.11, 5.4.2.12). Catalysed by 2,3-bisphosphoglycerate-dependent phosphoglycerate mutase: U719_02705, U719_09120, U719_16340; 2,3-bisphosphoglycerate-independent phosphoglycerate mutase: U719_13155.
9) 2-Phospho-D-glycerate <=> Phosphoenolpyruvate. 2-Phospho-D-glycerate <=> Phosphoenolpyruvate + H2O (R00658, EC 4.2.1.11). Catalysed by enolase 1/2/3: eno (U719_13150).
10) Phosphoenolpyruvate <=> Pyruvate. ATP + Pyruvate <=> ADP + Phosphoenolpyruvate (R00200, EC 2.7.1.40). Catalysed by pyruvate kinase: U719_12255.

Histidine biosynthesis, PRPP => histidine (module M00026, complete in this genome)
1) 5-Phospho-alpha-D-ribose 1-diphosphate <=> 1-(5-Phospho-D-ribosyl)-ATP. 1-(5-Phospho-D-ribosyl)-ATP + Diphosphate <=> ATP + 5-Phospho-alpha-D-ribose 1-diphosphate (R01071, EC 2.4.2.17). Catalysed by ATP phosphoribosyltransferase: U719_13030; ATP phosphoribosyltransferase regulatory subunit: U719_13035.
2) 1-(5-Phospho-D-ribosyl)-ATP <=> Phosphoribosyl-AMP. 1-(5-Phospho-D-ribosyl)-ATP + H2O <=> Phosphoribosyl-AMP + Diphosphate (R04035, EC 3.6.1.31). Catalysed by phosphoribosyl-ATP pyrophosphohydrolase: U719_12990; phosphoribosyl-AMP cyclohydrolase / phosphoribosyl-ATP pyrophosphohydrolase: U719_12995.
3) Phosphoribosyl-AMP <=> 5-(5-Phospho-D-ribosylaminoformimino)-1-(5-phosphoribosyl)-imidazole-4-carboxamide. Phosphoribosyl-AMP + H2O <=> 5-(5-Phospho-D-ribosylaminoformimino)-1-(5-phosphoribosyl)-imidazole-4-carboxamide (R04037, EC 3.5.4.19). Catalysed by phosphoribosyl-AMP cyclohydrolase / phosphoribosyl-ATP pyrophosphohydrolase: U719_12995.
4) 5-(5-Phospho-D-ribosylaminoformimino)-1-(5-phosphoribosyl)-imidazole-4-carboxamide <=> N-(5'-Phospho-D-1'-ribulosylformimino)-5-amino-1-(5''-phospho-D-ribosyl)-4-imidazolecarboxamide (R04640, EC 5.3.1.16). Catalysed by phosphoribosylformimino-5-aminoimidazole carboxamide ribotide isomerase: U719_13005.
5) N-(5'-Phospho-D-1'-ribulosylformimino)-5-amino-1-(5''-phospho-D-ribosyl)-4-imidazolecarboxamide <=> D-erythro-1-(Imidazol-4-yl)glycerol 3-phosphate. N-(5'-Phospho-D-1'-ribulosylformimino)-5-amino-1-(5''-phospho-D-ribosyl)-4-imidazolecarboxamide + L-Glutamine <=> D-erythro-1-(Imidazol-4-yl)glycerol 3-phosphate + 1-(5'-Phosphoribosyl)-5-amino-4-imidazolecarboxamide + L-Glutamate (R04558, EC 4.3.2.10). Catalysed by imidazole glycerol-phosphate synthase subunit HisF: U719_13000; imidazole glycerol-phosphate synthase subunit HisH: hisH (U719_13010).
6) D-erythro-1-(Imidazol-4-yl)glycerol 3-phosphate <=> 3-(Imidazol-4-yl)-2-oxopropyl phosphate. D-erythro-1-(Imidazol-4-yl)glycerol 3-phosphate <=> 3-(Imidazol-4-yl)-2-oxopropyl phosphate + H2O (R03457, EC 4.2.1.19). Catalysed by imidazoleglycerol-phosphate dehydratase: hisB (U719_13015).
7) 3-(Imidazol-4-yl)-2-oxopropyl phosphate <=> L-Histidinol phosphate. L-Histidinol phosphate + 2-Oxoglutarate <=> 3-(Imidazol-4-yl)-2-oxopropyl phosphate + L-Glutamate (R03243, EC 2.6.1.9). Catalysed by histidinol-phosphate aminotransferase: U719_13020.
8) L-Histidinol phosphate <=> L-Histidinol. L-Histidinol phosphate + H2O <=> L-Histidinol + Orthophosphate (R03013, EC 3.1.3.15). Catalysed by histidinol-phosphatase (PHP family): U719_13040.
9) L-Histidinol <=> L-Histidinal. L-Histidinol + NAD+ <=> L-Histidinal + NADH + H+ (R03012, EC 1.1.1.23). Catalysed by histidinol dehydrogenase: U719_13025.
10) L-Histidinal <=> L-Histidine. L-Histidinal + H2O + NAD+ <=> L-Histidine + NADH + H+ (R01163, EC 1.1.1.23). Catalysed by histidinol dehydrogenase: U719_13025.

Riboflavin biosynthesis, plants and bacteria, GTP => riboflavin/FMN/FAD (module M00125, complete in this genome)
1) GTP <=> 2,5-Diamino-6-(5-phospho-D-ribosylamino)pyrimidin-4(3H)-one. GTP + 4 H2O <=> Formate + 2,5-Diamino-6-(5-phospho-D-ribosylamino)pyrimidin-4(3H)-one + 2 Orthophosphate (R00425, EC 3.5.4.25). Catalysed by 3,4-dihydroxy 2-butanone 4-phosphate synthase / GTP cyclohydrolase II: U719_14815.
2) 2,5-Diamino-6-(5-phospho-D-ribosylamino)pyrimidin-4(3H)-one <=> 5-Amino-6-(5'-phosphoribosylamino)uracil. 2,5-Diamino-6-(5-phospho-D-ribosylamino)pyrimidin-4(3H)-one + H2O <=> 5-Amino-6-(5'-phosphoribosylamino)uracil + Ammonia (R03459, EC 3.5.4.26). Catalysed by diaminohydroxyphosphoribosylaminopyrimidine deaminase / 5-amino-6-(5-phosphoribosylamino)uracil reductase: U719_14825.
3) 5-Amino-6-(5'-phosphoribosylamino)uracil <=> 5-Amino-6-(5'-phospho-D-ribitylamino)uracil. 5-Amino-6-(5'-phospho-D-ribitylamino)uracil + NADP+ <=> 5-Amino-6-(5'-phosphoribosylamino)uracil + NADPH + H+ (R03458, EC 1.1.1.193). Catalysed by diaminohydroxyphosphoribosylaminopyrimidine deaminase / 5-amino-6-(5-phosphoribosylamino)uracil reductase: U719_14825.
4) 5-Amino-6-(5'-phospho-D-ribitylamino)uracil <=> 5-Amino-6-(1-D-ribitylamino)uracil. 5-Amino-6-(5'-phospho-D-ribitylamino)uracil + H2O <=> 5-Amino-6-(1-D-ribitylamino)uracil + Orthophosphate (R07280, EC 3.1.3.104). Catalysed by 5-amino-6-(5-phospho-D-ribitylamino)uracil phosphatase: U719_03995.
5) New starting compound: D-Ribulose 5-phosphate <=> L-3,4-Dihydroxybutan-2-one 4-phosphate. D-Ribulose 5-phosphate <=> L-3,4-Dihydroxybutan-2-one 4-phosphate + Formate (R07281, EC 4.1.99.12). Catalysed by 3,4-dihydroxy 2-butanone 4-phosphate synthase / GTP cyclohydrolase II: U719_14815.
6) 5-Amino-6-(1-D-ribitylamino)uracil + L-3,4-Dihydroxybutan-2-one 4-phosphate <=> 6,7-Dimethyl-8-(D-ribityl)lumazine. 5-Amino-6-(1-D-ribitylamino)uracil + L-3,4-Dihydroxybutan-2-one 4-phosphate <=> 6,7-Dimethyl-8-(D-ribityl)lumazine + 2 H2O + Orthophosphate (R04457, EC 2.5.1.78). Catalysed by 6,7-dimethyl-8-ribityllumazine synthase: ribH (U719_14810).
7) 6,7-Dimethyl-8-(D-ribityl)lumazine <=> Riboflavin. 2 6,7-Dimethyl-8-(D-ribityl)lumazine <=> Riboflavin + 5-Amino-6-(1-D-ribitylamino)uracil (R00066, EC 2.5.1.9). Catalysed by riboflavin synthase: U719_14820.
8) Riboflavin <=> FMN. ATP + Riboflavin <=> ADP + FMN (R00549, EC 2.7.1.26). Catalysed by riboflavin kinase / FMN adenylyltransferase: U719_10400.
9) FMN <=> FAD. ATP + FMN <=> Diphosphate + FAD (R00161, EC 2.7.7.2). Catalysed by riboflavin kinase / FMN adenylyltransferase: U719_10400.

Gluconeogenesis, oxaloacetate => fructose-6P (module M00003, complete in this genome)
1) Oxaloacetate <=> Phosphoenolpyruvate. ATP + Oxaloacetate <=> ADP + Phosphoenolpyruvate + CO2 (R00341, EC 4.1.1.49). Catalysed by phosphoenolpyruvate carboxykinase (ATP): U719_12620.
2) Phosphoenolpyruvate <=> 2-Phospho-D-glycerate. Reaction R00658 (eno), as in step 9 of module M00001.
3) 2-Phospho-D-glycerate <=> 3-Phospho-D-glycerate. Reaction R01518 (U719_02705, U719_09120, U719_16340, U719_13155), as in step 8 of module M00001.
4) 3-Phospho-D-glycerate <=> 3-Phospho-D-glyceroyl phosphate. Reaction R01512 (pgk), as in step 7 of module M00001.
5) 3-Phospho-D-glyceroyl phosphate <=> D-Glyceraldehyde 3-phosphate. Reaction R01061 (U719_13170, gapA), as in step 6 of module M00001. Alternatively: Reaction R01063 (gapA), as in step 6 of module M00001.
6) D-Glyceraldehyde 3-phosphate <=> Glycerone phosphate. Reaction R01015 (tpiA), as in step 5 of module M00001.
7) Glycerone phosphate + D-Glyceraldehyde 3-phosphate <=> D-Fructose 1,6-bisphosphate. Reaction R01068 (U719_14900), as in step 4 of module M00001.
8) D-Fructose 1,6-bisphosphate <=> D-Fructose 6-phosphate. D-Fructose 1,6-bisphosphate + H2O <=> D-Fructose 6-phosphate + Orthophosphate (R00762, EC 3.1.3.11). Catalysed by fructose-1,6-bisphosphatase II: glpX (U719_12815), glpX (U719_14885).

Heme biosynthesis, bacteria, glutamyl-tRNA => coproporphyrin III => heme (module M00926, complete in this genome)
1) L-Glutamyl-tRNA(Glu) <=> (S)-4-Amino-5-oxopentanoate. L-Glutamyl-tRNA(Glu) + NADPH + H+ <=> (S)-4-Amino-5-oxopentanoate + tRNA(Glu) + NADP+ (R04109, EC 1.2.1.70). Catalysed by glutamyl-tRNA reductase: U719_11920.
2) (S)-4-Amino-5-oxopentanoate <=> 5-Aminolevulinate. 5-Aminolevulinate <=> (S)-4-Amino-5-oxopentanoate (R02272, EC 5.4.3.8). Catalysed by glutamate-1-semialdehyde 2,1-aminomutase: U719_03425, U719_11900.
3) 5-Aminolevulinate <=> Porphobilinogen. 2 5-Aminolevulinate <=> Porphobilinogen + 2 H2O (R00036, EC 4.2.1.24). Catalysed by porphobilinogen synthase: U719_11905.
4) Porphobilinogen <=> Hydroxymethylbilane. 4 Porphobilinogen + H2O <=> Hydroxymethylbilane + 4 Ammonia (R00084, EC 2.5.1.61). Catalysed by hydroxymethylbilane synthase: U719_11915.
5) Hydroxymethylbilane <=> Uroporphyrinogen III. Hydroxymethylbilane <=> Uroporphyrinogen III + H2O (R03165, EC 4.2.1.75). Catalysed by uroporphyrinogen-III synthase: U719_11910.
6) Uroporphyrinogen III <=> Coproporphyrinogen III. Uroporphyrinogen III <=> Coproporphyrinogen III + 4 CO2 (R03197, EC 4.1.1.37). Catalysed by uroporphyrinogen decarboxylase: hemE (U719_03715).
7) Coproporphyrinogen III <=> Coproporphyrin III. Coproporphyrinogen III + 3 Oxygen <=> Coproporphyrin III + 3 Hydrogen peroxide (R04178, EC 1.3.3.15). Catalysed by protoporphyrinogen/coproporphyrinogen III oxidase: U719_03725.
8) Coproporphyrin III <=> Fe-coproporphyrin III. Fe-coproporphyrin III + 2 H+ <=> Coproporphyrin III + Fe2+ (R11329, EC 4.99.1.9). Catalysed by protoporphyrin/coproporphyrin ferrochelatase: U719_03720.
9) Fe-coproporphyrin III <=> Heme. Fe-coproporphyrin III + 2 Hydrogen peroxide <=> Heme + 2 CO2 + 4 H2O (R11522, EC 1.3.98.5). Catalysed by hydrogen peroxide-dependent heme synthase: U719_01100.

Deoxyribonucleotide biosynthesis, ADP/GDP/CDP/UDP => dATP/dGTP/dCTP/dUTP (module M00053, complete in this genome)
1) ADP <=> dADP. dADP + Thioredoxin disulfide + H2O <=> Thioredoxin + ADP (R02017, EC 1.17.4.1). Catalysed by ribonucleoside-diphosphate reductase alpha chain: U719_12665; ribonucleoside-diphosphate reductase beta chain: U719_12655.
2) dADP <=> dATP. ATP + dADP <=> ADP + dATP (R01137, EC 2.7.4.6). Catalysed by nucleoside-diphosphate kinase: U719_10205.
3) New starting compound: GDP <=> dGDP. dGDP + Thioredoxin disulfide + H2O <=> GDP + Thioredoxin (R02019, EC 1.17.4.1). Catalysed by ribonucleoside-diphosphate reductase alpha chain: U719_12665; ribonucleoside-diphosphate reductase beta chain: U719_12655.
4) dGDP <=> dGTP. ATP + dGDP <=> ADP + dGTP (R01857, EC 2.7.4.6). Catalysed by nucleoside-diphosphate kinase: U719_10205.
5) New starting compound: CDP <=> dCDP. dCDP + Thioredoxin disulfide + H2O <=> Thioredoxin + CDP (R02024, EC 1.17.4.1). Catalysed by ribonucleoside-diphosphate reductase alpha chain: U719_12665; ribonucleoside-diphosphate reductase beta chain: U719_12655.
6) dCDP <=> dCTP. ATP + dCDP <=> ADP + dCTP (R02326, EC 2.7.4.6). Catalysed by nucleoside-diphosphate kinase: U719_10205.
7) New starting compound: UDP <=> dUDP. dUDP + Thioredoxin disulfide + H2O <=> Thioredoxin + UDP (R02018, EC 1.17.4.1). Catalysed by ribonucleoside-diphosphate reductase alpha chain: U719_12665; ribonucleoside-diphosphate reductase beta chain: U719_12655.
8) dUDP <=> dUTP. ATP + dUDP <=> ADP + dUTP (R02331, EC 2.7.4.6). Catalysed by nucleoside-diphosphate kinase: U719_10205.

PreQ1 biosynthesis, GTP => 7-Aminomethyl-7-deazaguanine (module M00988, complete in this genome)
1) GTP <=> Formamidopyrimidine nucleoside triphosphate. GTP + H2O <=> Formamidopyrimidine nucleoside triphosphate (R00428, EC 3.5.4.16). Catalysed by GTP cyclohydrolase IB: U719_01185.
2) Formamidopyrimidine nucleoside triphosphate <=> 2,5-Diaminopyrimidine nucleoside triphosphate. Formamidopyrimidine nucleoside triphosphate + H2O <=> 2,5-Diaminopyrimidine nucleoside triphosphate + Formate (R05046, EC 3.5.4.16). Catalysed by GTP cyclohydrolase IB: U719_01185.
